Porphyrin metabolism - Chryseobacterium sp. IHB B 17019
KEGG pathway cih00860
Organism: Chryseobacterium sp. IHB B 17019 (Prokaryotes > Bacteria > Bacteroidota > Chryseobacterium)
Genes are placed on KEGG's reference pathway by orthology. The organism may not use every step.
Class: Metabolism > Metabolism of cofactors and vitamins

Heme biosynthesis, plants and bacteria, glutamate => heme (module M00121, partly present):
Step 1: L-Glutamate => L-Glutamyl-tRNA(Glu). Reaction R05578. No gene is listed for this step.
Step 2: L-Glutamyl-tRNA(Glu) => (S)-4-Amino-5-oxopentanoate. L-Glutamyl-tRNA(Glu) + NADPH + H+ <=> (S)-4-Amino-5-oxopentanoate + tRNA(Glu) + NADP+ (R04109, EC 1.2.1.70). Catalysed by glutamyl-tRNA reductase: ATE47_16230.
Step 3: (S)-4-Amino-5-oxopentanoate => 5-Aminolevulinate. 5-Aminolevulinate <=> (S)-4-Amino-5-oxopentanoate (R02272, EC 5.4.3.8). Catalysed by glutamate-1-semialdehyde 2,1-aminomutase: ATE47_10650.
Step 4: 5-Aminolevulinate => Porphobilinogen. 2 5-Aminolevulinate <=> Porphobilinogen + 2 H2O (R00036, EC 4.2.1.24). Catalysed by porphobilinogen synthase: ATE47_11190.
Step 5: Porphobilinogen => Hydroxymethylbilane. 4 Porphobilinogen + H2O <=> Hydroxymethylbilane + 4 Ammonia (R00084, EC 2.5.1.61). Catalysed by hydroxymethylbilane synthase: ATE47_16235.
Step 6: Hydroxymethylbilane => Uroporphyrinogen III. Hydroxymethylbilane <=> Uroporphyrinogen III + H2O (R03165, EC 4.2.1.75). Catalysed by uroporphyrinogen-III synthase: ATE47_15945, ATE47_16240.
Step 7: Uroporphyrinogen III => Coproporphyrinogen III. Uroporphyrinogen III <=> Coproporphyrinogen III + 4 CO2 (R03197, EC 4.1.1.37). Catalysed by uroporphyrinogen decarboxylase: hemE (ATE47_16250).
Step 8: Coproporphyrinogen III => Protoporphyrinogen IX. Coproporphyrinogen III + 2 S-Adenosyl-L-methionine <=> Protoporphyrinogen IX + 2 CO2 + 2 L-Methionine + 2 5'-Deoxyadenosine (R06895, EC 1.3.98.3). Catalysed by oxygen-independent coproporphyrinogen III oxidase: ATE47_05315.
Step 9: Protoporphyrinogen IX => Protoporphyrin. Protoporphyrinogen IX + 3 Acceptor <=> Protoporphyrin + 3 Reduced acceptor (R12605, EC 1.3.99.-). Catalysed by protoporphyrinogen IX oxidase: ATE47_04625.
Step 10: Protoporphyrin => Heme. Protoporphyrin + Fe2+ <=> Heme + 2 H+ (R00310, EC 4.98.1.1). Catalysed by protoporphyrin/coproporphyrin ferrochelatase: ATE47_12130.

Further reactions:
Cob(II)yrinate a,c diamide => Adenosyl cobyrinate a,c diamide. 2 ATP + 2 Cob(II)yrinate a,c diamide + [Reduced NADPH---hemoprotein reductase] <=> 2 Triphosphate + 2 Adenosyl cobyrinate a,c diamide + [Oxidized NADPH---hemoprotein reductase] (R12184, EC 2.5.1.17). Catalysed by cob(I)alamin adenosyltransferase: ATE47_11095.
Coproporphyrin III => Fe-coproporphyrin III. Fe-coproporphyrin III + 2 H+ <=> Coproporphyrin III + Fe2+ (R11329, EC 4.99.1.9). Catalysed by protoporphyrin/coproporphyrin ferrochelatase: ATE47_12130.
Cob(I)yrinate a,c diamide => Adenosyl cobyrinate a,c diamide. Cob(I)yrinate a,c diamide + ATP <=> Adenosyl cobyrinate a,c diamide + Triphosphate (R05220, EC 2.5.1.17). Catalysed by cob(I)alamin adenosyltransferase: ATE47_11095.
Uroporphyrinogen I => Coproporphyrinogen I. Uroporphyrinogen I <=> Coproporphyrinogen I + 4 CO2 (R04972, EC 4.1.1.37). Catalysed by uroporphyrinogen decarboxylase: hemE.
Protoporphyrin => Magnesium protoporphyrin. ATP + Protoporphyrin + Magnesium cation + H2O <=> ADP + Orthophosphate + Magnesium protoporphyrin + 2 H+ (R03877, EC 6.6.1.1). Catalysed by magnesium chelatase subunit I: ATE47_00045.
Cob(I)alamin => Cobamide coenzyme. ATP + Cob(I)alamin <=> Triphosphate + Cobamide coenzyme (R01492, EC 2.5.1.17). Catalysed by cob(I)alamin adenosyltransferase: ATE47_11095.
Cobinamide => Adenosyl cobinamide. ATP + Cobinamide <=> Triphosphate + Adenosyl cobinamide (R07268, EC 2.5.1.17). Catalysed by cob(I)alamin adenosyltransferase: ATE47_11095.
